Cardiolipin Biosynthesis CL(22:5(7Z,10Z,13Z,16Z,19Z)/20:3(11Z,14Z,17Z)/18:4(6Z,9Z,12Z,15Z)/14:0) (SMP0334790)

Organism: Mus musculus
Category: Metabolite Pathway / Metabolic

Summary:
Cardiolipin (CL) is an important component of the inner mitochondrial membrane where it constitutes about 20% of the total lipid composition. It is essential for the optimal function of numerous enzymes that are involved in mitochondrial energy metabolism (Wikipedia). Cardiolipin biosynthesis occurs mainly in the mitochondria, but there also exists an alternative synthesis route for CDP-diacylglycerol that takes place in the endoplasmic reticulum. This second route may supplement this pathway. All membrane-localized enzymes are coloured dark green in the image. First, dihydroxyacetone phosphate (or glycerone phosphate) from glycolysis is used by the cytosolic enzyme glycerol-3-phosphate dehydrogenase [NAD(+)] to synthesize sn-glycerol 3-phosphate. Second, the mitochondrial outer membrane enzyme glycerol-3-phosphate acyltransferase esterifies an acyl-group to the sn-1 position of sn-glycerol 3-phosphate to form 1-acyl-sn-glycerol 3-phosphate (lysophosphatidic acid or LPA). Third, the enzyme 1-acyl-sn-glycerol-3-phosphate acyltransferase converts LPA into phosphatidic acid (PA or 1,2-diacyl-sn-glycerol 3-phosphate) by esterifying an acyl-group to the sn-2 position of the glycerol backbone. PA is then transferred to the inner mitochondrial membrane to continue cardiolipin synthesis. Fourth, magnesium-dependent phosphatidate cytidylyltransferase catalyzes the conversion of PA into CDP-diacylglycerol. Fifth, CDP-diacylglycerol--glycerol-3-phosphate 3-phosphatidyltransferase synthesizes phosphatidylglycerophosphate (PGP). Sixth, phosphatidylglycerophosphatase and protein-tyrosine phosphatase dephosphorylates PGP to form phosphatidylglycerol (PG). Last, cardiolipin synthase catalyzes the synthesis of cardiolipin by transferring a phosphatidyl group from a second CDP-diacylglycerol to PG. It requires a divalent metal cation cofactor.

Reactions among these elements:
1. Dihydroxyacetone phosphate + NADH => Glycerol 3-phosphate + NAD; catalyst: Glycerol-3-phosphate dehydrogenase [NAD(+)], cytoplasmic (Gpd1)
2. Clupanodonoyl-CoA + Glycerol 3-phosphate => Coenzyme A + LysoPA(22:5(7Z,10Z,13Z,16Z,19Z)/0:0); catalyst: Glycerol-3-phosphate acyltransferase (Gpam)

Proteins:
Glycerol-3-phosphate dehydrogenase [NAD(+)], cytoplasmic (Gpd1, P13707); Glycerol-3-phosphate dehydrogenase [NAD(+)], cytoplasmic (Gpd1, Q5DTS5); 1-Acyl-sn-glycerol-3-phosphate acyltransferase epsilon (Agpat5, Q9D1E8); 1-acyl-sn-glycerol-3-phosphate acyltransferase epsilon (Agpat5, Q8CGN6); Phosphatidate cytidylyltransferase 2 (Cds2, Q99L43); Phosphatidate cytidylyltransferase 2 (Cds2, Q6NSU1); CDP-diacylglycerol--glycerol-3-phosphate 3-phosphatidyltransferase, mitochondrial (Pgs1, Q8BHF7); CDP-diacylglycerol--glycerol-3-phosphate 3-phosphatidyltransferase, mitochondrial (Pgs1, Q8R4R7); Phosphatidylglycerophosphatase and protein-tyrosine phosphatase 1 (Ptpmt1, Q66GT5); Phosphatidylglycerophosphatase and protein-tyrosine phosphatase 1 (Ptpmt1, Q9D622); Glycerol-3-phosphate acyltransferase; Cardiolipin synthase

Genes in the diagram:
Gpam, Crls1

Metabolites:
Clupanodonoyl-CoA; Coenzyme A; Cytidine monophosphate; Cytidine triphosphate; Dihydroxyacetone phosphate; Eicosatrienoyl-CoA; Glycerol 3-phosphate; Hydrogen Ion; LysoPA(22:5(7Z,10Z,13Z,16Z,19Z)/0:0); NAD; NADH; PG(16:0/16:0); Phosphate; Pyrophosphate; Water

References:
PMID 3027100, PMID 3755721, PMID 3015943, PMID 1721057, PMID 16682971, PMID 16141072